Gut microbiome atlas model msp_0150c: Reactions with no subsystem (part 3 of 3)
Organism: [Clostridium] methylpentosum (metagenomic species pangenome msp_0150c)
555 reactions.

378. 3-oxoacyl-[acyl-carrier-protein] synthase (n-C18:0) (rxn08001), EC 2.3.1.41
   H+ + Malonyl-acyl-carrierprotein- + Palmitoyl-ACP -> CO2 + ACP + 3-Oxooctadecanoyl-[acyl-carrier protein]  (cytosol)

379. 3-oxoacyl-[acyl-carrier-protein] reductase (n-C18:0) (rxn07992), EC 1.1.1.100
   NADPH + H+ + 3-Oxooctadecanoyl-[acyl-carrier protein] -> NADP + R-3-Hydroxyoctadecanoyl-acyl-carrierprotein-  (cytosol)

380. Arbutin 6-phosphate glucohydrolase (rxn08025), EC 3.2.1.86
   H2O + Arbutin-6P -> D-glucose-6-phosphate + Quinol  (cytosol)

381. 4-amino-2-methyl-5-phosphomethylpyrimidine synthetase (rxn08131)
   H2O + NAD + AIR -> NADH + 2 Formate + 4 H+ + 4-Amino-5-phosphomethyl-2-methylpyrimidine  (cytosol)

382. Biotin synthase (rxn08180), EC 2.8.1.6
   S-Adenosyl-L-methionine + S + Dethiobiotin -> L-Methionine + H+ + BIOT + 5'-Deoxyadenosine  (cytosol)

383. diacylglycerol kinase (n-C12:0) (rxn08294), EC 2.7.1.107
   ATP + 1,2-Diacyl-sn-glycerol didodecanoyl -> ADP + 1,2-didodecanoyl-sn-glycerol 3-phosphate  (cytosol)

384. diacylglycerol kinase (n-C14:0) (rxn08295), EC 2.7.1.107
   ATP + 1,2-Diacyl-sn-glycerol ditetradecanoyl -> ADP + 1,2-ditetradecanoyl-sn-glycerol 3-phosphate  (cytosol)

385. diacylglycerol kinase (n-C14:1) (rxn08296), EC 2.7.1.107
   ATP + 1,2-Diacyl-sn-glycerol ditetradec-7-enoyl -> ADP + 1,2-ditetradec-7-enoyl-sn-glycerol 3-phosphate  (cytosol)

386. diacylglycerol kinase (n-C16:0) (rxn08297), EC 2.7.1.107
   ATP + 1,2-Diacyl-sn-glycerol dihexadecanoyl -> ADP + 1,2-dihexadecanoyl-sn-glycerol 3-phosphate  (cytosol)

387. diacylglycerol kinase (n-C16:1) (rxn08298), EC 2.7.1.107
   ATP + 1,2-Diacyl-sn-glycerol dihexadec-9-enoyl -> ADP + 1,2-dihexadec-9-enoyl-sn-glycerol 3-phosphate  (cytosol)

388. diacylglycerol kinase (n-C18:0) (rxn08299), EC 2.7.1.107
   ATP + 1,2-Diacyl-sn-glycerol dioctadecanoyl -> ADP + 1,2-dioctadecanoyl-sn-glycerol 3-phosphate  (cytosol)

389. diacylglycerol kinase (n-C18:1) (rxn08300), EC 2.7.1.107
   ATP + 1,2-Diacyl-sn-glycerol dioctadec-11-enoyl -> ADP + 1,2-dioctadec-11-enoyl-sn-glycerol 3-phosphate  (cytosol)

390. enoyl-[acyl-carrier-protein] reductase (NADH) (n-C12:1) (rxn08386), EC 1.3.1.9
   NADH + H+ + trans-3-cis-5-dodecenoyl-[acyl-carrier protein] -> NAD + cis-dodec-5-enoyl-[acyl-carrier protein]  (cytosol)

391. 3-oxoacyl-[acyl-carrier-protein] synthase (n-C14:1) (rxn07998), EC 2.3.1.41
   H+ + Malonyl-acyl-carrierprotein- + cis-dodec-5-enoyl-[acyl-carrier protein] -> CO2 + ACP + 3-oxo-cis-myristol-7-eoyl-[acyl-carrier protein]  (cytosol)

392. 3-oxoacyl-[acyl-carrier-protein] reductase (n-C14:1) (rxn07989), EC 1.1.1.100
   NADPH + H+ + 3-oxo-cis-myristol-7-eoyl-[acyl-carrier protein] -> NADP + (R)-3-hydroxy-cis-myristol-7-eoyl-[acyl-carrier protein]  (cytosol)

393. enoyl-[acyl-carrier-protein] reductase (NADH) (n-C14:1) (rxn08390), EC 1.3.1.9
   NADH + H+ + trans-3-cis-7-myristoleoyl-[acyl-carrier protein] -> NAD + Tetradecenoyl-ACP  (cytosol)

394. 3-oxoacyl-[acyl-carrier-protein] synthase (n-C16:1) (rxn08000), EC 2.3.1.41
   H+ + Malonyl-acyl-carrierprotein- + Tetradecenoyl-ACP -> CO2 + ACP + 3-oxo-cis-palm-9-eoyl-[acyl-carrier protein]  (cytosol)

395. 3-oxoacyl-[acyl-carrier-protein] reductase (n-C16:1) (rxn07991), EC 1.1.1.100
   NADPH + H+ + 3-oxo-cis-palm-9-eoyl-[acyl-carrier protein] -> NADP + (R)-3-hydroxy-cis-palm-9-eoyl-[acyl-carrier protein]  (cytosol)

396. fatty-acyl-ACP hydrolase (rxn08435), EC 3.1.2.14
   H2O + Tetradecenoyl-ACP -> H+ + ACP + tetradecenoate  (cytosol)

397. enoyl-[acyl-carrier-protein] reductase (NADH) (n-C16:1) (rxn08394), EC 1.3.1.9
   NADH + H+ + trans-3-cis-9-palmitoleoyl-[acyl-carrier protein] -> NAD + Hexadecenoyl-ACP  (cytosol)

398. 3-oxoacyl-[acyl-carrier-protein] synthase (n-C18:1) (rxn08002), EC 2.3.1.41
   H+ + Malonyl-acyl-carrierprotein- + Hexadecenoyl-ACP -> CO2 + ACP + 3-oxo-cis-vacc-11-enoyl-[acyl-carrier protein]  (cytosol)

399. 3-oxoacyl-[acyl-carrier-protein] reductase (n-C18:1) (rxn07993), EC 1.1.1.100
   NADPH + H+ + 3-oxo-cis-vacc-11-enoyl-[acyl-carrier protein] -> NADP + (R)-3-hydroxy-cis-vacc-11-enoyl-[acyl-carrier protein]  (cytosol)

400. fatty-acyl-ACP hydrolase (rxn08437), EC 3.1.2.14
   H2O + Hexadecenoyl-ACP -> H+ + ACP + hexadecenoate  (cytosol)

401. enoyl-[acyl-carrier-protein] reductase (NADH) (n-C18:0) (rxn08396), EC 1.3.1.9
   NADH + H+ + trans-octadec-2-enoyl-[acyl-carrier protein] -> NAD + Octadecanoyl-ACP  (cytosol)

402. enoyl-[acyl-carrier-protein] reductase (NADH) (n-C18:1) (rxn08398), EC 1.3.1.9
   NADH + H+ + trans-3-cis-11-vacceoyl-[acyl-carrier protein] -> NAD + Octadecenoyl-ACP  (cytosol)

403. fatty-acyl-ACP hydrolase (rxn09455), EC 3.1.2.14
   H2O + Octadecenoyl-ACP -> H+ + ACP + octadecenoate  (cytosol)

404. 3-hydroxyacyl-CoA dehydratase (3-hydroxyoctadecanoyl-CoA) (rxn08413), EC 4.2.1.17
   H2O + (2E)-Octadecenoyl-CoA -> (S)-3-Hydroxyoctadecanoyl-CoA  (cytosol)

405. fatty-acid-CoA ligase (decanoate transport via vectoral Co-A coupling) (rxn08448), EC 6.2.1.3
   ATP + CoA + H+ + Decanoate -> PPi + AMP + Decanoyl-CoA  (cytosol)

406. fatty-acid-CoA ligase (hexanoate transport via vectoral Co-A coupling) (rxn08456), EC 6.2.1.3
   ATP + CoA + H+ + Hexanoate -> PPi + AMP + Hexanoyl-CoA  (cytosol)

407. fatty-acid-CoA ligase (octanoate transport via vectoral Co-A coupling) (rxn08457), EC 6.2.1.3
   ATP + CoA + H+ + octanoate -> PPi + AMP + Octanoyl-CoA  (cytosol)

408. Glycerophosphodiester phosphodiesterase (Glycerophosphoserine) (rxn08668), EC 3.1.4.46
   H2O + Glycerophosphoserine -> L-Serine + Glycerol-3-phosphate  (cytosol)

409. Lysophospholipase L1 (2-acylglycerophosphoethanolamine, n-C12:0) (periplasm) (rxn08803), EC 3.1.1.5
   H2O + 1-Acyl-sn-glycero-3-phosphoethanolamine dodecanoyl -> H+ + Glycerophosphoethanolamine + ddca  (cytosol)

410. Lysophospholipase L1 (2-acylglycerophosphoethanolamine, n-C14:0) (periplasm) (rxn08804), EC 3.1.1.5
   H2O + 1-Acyl-sn-glycero-3-phosphoethanolamine tetradecanoyl -> H+ + Glycerophosphoethanolamine + Myristic acid  (cytosol)

411. Lysophospholipase L1 (2-acylglycerophosphoethanolamine, n-C14:1) (periplasm) (rxn08805), EC 3.1.1.5
   H2O + 1-Acyl-sn-glycero-3-phosphoethanolamine tetradec-7-enoyl -> H+ + Glycerophosphoethanolamine + tetradecenoate  (cytosol)

412. Lysophospholipase L1 (2-acylglycerophosphoethanolamine, n-C16:0) (periplasm) (rxn08806), EC 3.1.1.5
   H2O + 1-Acyl-sn-glycero-3-phosphoethanolamine hexadecanoyl -> H+ + Palmitate + Glycerophosphoethanolamine  (cytosol)

413. Lysophospholipase L1 (2-acylglycerophosphoethanolamine, n-C16:1) (periplasm) (rxn08807), EC 3.1.1.5
   H2O + 1-Acyl-sn-glycero-3-phosphoethanolamine hexadec-9-enoyl -> H+ + Glycerophosphoethanolamine + hexadecenoate  (cytosol)

414. Lysophospholipase L1 (2-acylglycerophosphoethanolamine, n-C18:0) (periplasm) (rxn08808), EC 3.1.1.5
   H2O + H+ + L-2-Lysophosphatidylethanolamine -> Glycerophosphoethanolamine + ocdca  (cytosol)

415. Lysophospholipase L1 (2-acylglycerophosphoethanolamine, n-C18:1) (periplasm) (rxn08809), EC 3.1.1.5
   H2O + L-2-Lysophosphatidylethanolamine -> H+ + Glycerophosphoethanolamine + octadecenoate  (cytosol)

416. Lysophospholipase L1 (2-acylglycerophosphoglycerol, n-C12:0) (periplasm) (rxn08810), EC 3.1.1.5
   H2O + 1-Acyl-sn-glycero-3-phosphoglycerol dodecanoyl -> H+ + ddca + Glycerophosphoglycerol  (cytosol)

417. Glycerophosphodiester phosphodiesterase (Glycerophosphoglycerol) (rxn08669), EC 3.1.4.46
   H2O + Glycerophosphoglycerol -> Glycerol-3-phosphate + Glycerol  (cytosol)

418. Lysophospholipase L1 (2-acylglycerophosphoglycerol, n-C14:0) (periplasm) (rxn08811), EC 3.1.1.5
   H2O + 1-Acyl-sn-glycero-3-phosphoglycerol tetradecanoyl -> H+ + Glycerophosphoglycerol + Myristic acid  (cytosol)

419. Lysophospholipase L1 (2-acylglycerophosphoglycerol, n-C14:1) (periplasm) (rxn08812), EC 3.1.1.5
   H2O + 1-Acyl-sn-glycero-3-phosphoglycerol tetradec-7-enoyl -> H+ + Glycerophosphoglycerol + tetradecenoate  (cytosol)

420. Lysophospholipase L1 (2-acylglycerophosphoglycerol, n-C16:0) (periplasm) (rxn08813), EC 3.1.1.5
   H2O + 1-Acyl-sn-glycero-3-phosphoglycerol hexadecanoyl -> H+ + Palmitate + Glycerophosphoglycerol  (cytosol)

421. Lysophospholipase L1 (2-acylglycerophosphoglycerol, n-C16:1) (periplasm) (rxn08814), EC 3.1.1.5
   H2O + 1-Acyl-sn-glycero-3-phosphoglycerol hexadec-9-enoyl -> H+ + Glycerophosphoglycerol + hexadecenoate  (cytosol)

422. Lysophospholipase L1 (2-acylglycerophosphoglycerol, n-C18:0) (periplasm) (rxn08815), EC 3.1.1.5
   H2O + 1-Acyl-sn-glycero-3-phosphoglycerol octadecanoyl -> H+ + ocdca + Glycerophosphoglycerol  (cytosol)

423. Lysophospholipase L1 (2-acylglycerophosphoglycerol, n-C18:1) (periplasm) (rxn08816), EC 3.1.1.5
   H2O + 1-Acyl-sn-glycero-3-phosphoglycerol octadec-11-enoyl -> H+ + Glycerophosphoglycerol + octadecenoate  (cytosol)

424. Lysophospholipase L2 (2-acylglycerophosphotidate, n-C12:0) (rxn08817), EC 3.1.1.5
   H2O + 2-dodecanoyl-sn-glycerol 3-phosphate -> H+ + Glycerol-3-phosphate + ddca  (cytosol)

425. Lysophospholipase L2 (2-acylglycerophosphotidate, n-C14:0) (rxn08818), EC 3.1.1.5
   H2O + 2-tetradecanoyl-sn-glycerol 3-phosphate -> H+ + Glycerol-3-phosphate + Myristic acid  (cytosol)

426. Lysophospholipase L2 (2-acylglycerophosphotidate, n-C14:1) (rxn08819), EC 3.1.1.5
   H2O + 2-tetradec-7-enoyl-sn-glycerol 3-phosphate -> H+ + Glycerol-3-phosphate + tetradecenoate  (cytosol)

427. Lysophospholipase L2 (2-acylglycerophosphotidate, n-C16:0) (rxn08820), EC 3.1.1.5
   H2O + 2-hexadecanoyl-sn-glycerol 3-phosphate -> H+ + Glycerol-3-phosphate + Palmitate  (cytosol)

428. Lysophospholipase L2 (2-acylglycerophosphotidate, n-C16:1) (rxn08821), EC 3.1.1.5
   H2O + 2-hexadec-9-enoyl-sn-glycerol 3-phosphate -> H+ + Glycerol-3-phosphate + hexadecenoate  (cytosol)

429. Lysophospholipase L2 (2-acylglycerophosphotidate, n-C18:0) (rxn08822), EC 3.1.1.5
   H2O + 2-octadecanoyl-sn-glycerol 3-phosphate -> H+ + Glycerol-3-phosphate + ocdca  (cytosol)

430. Lysophospholipase L2 (2-acylglycerophosphotidate, n-C18:1) (rxn08823), EC 3.1.1.5
   H2O + 2-octadec-11-enoyl-sn-glycerol 3-phosphate -> H+ + Glycerol-3-phosphate + octadecenoate  (cytosol)

431. Lysophospholipase L2 (2-acylglycerophosphoethanolamine, n-C12:0) (rxn08838), EC 3.1.1.5
   H2O + 2-Acyl-sn-glycero-3-phosphoethanolamine dodecanoyl -> H+ + Glycerophosphoethanolamine + ddca  (cytosol)

432. Lysophospholipase L2 (2-acylglycerophosphoethanolamine, n-C14:0) (rxn08839), EC 3.1.1.5
   H2O + 2-Acyl-sn-glycero-3-phosphoethanolamine tetradecanoyl -> H+ + Glycerophosphoethanolamine + Myristic acid  (cytosol)

433. Lysophospholipase L2 (2-acylglycerophosphoethanolamine, n-C14:1) (rxn08840), EC 3.1.1.5
   H2O + 2-Acyl-sn-glycero-3-phosphoethanolamine tetradec-7-enoyl -> H+ + Glycerophosphoethanolamine + tetradecenoate  (cytosol)

434. Lysophospholipase L2 (2-acylglycerophosphoethanolamine, n-C16:0) (rxn08841), EC 3.1.1.5
   H2O + 2-Acyl-sn-glycero-3-phosphoethanolamine (n-C16:0) -> H+ + Palmitate + Glycerophosphoethanolamine  (cytosol)

435. Lysophospholipase L2 (2-acylglycerophosphoethanolamine, n-C16:1) (rxn08842), EC 3.1.1.5
   H2O + 2-Acyl-sn-glycero-3-phosphoethanolamine hexadec-9-enoyl -> H+ + Glycerophosphoethanolamine + hexadecenoate  (cytosol)

436. Lysophospholipase L2 (2-acylglycerophosphoethanolamine, n-C18:0) (rxn08843), EC 3.1.1.5
   H2O + 2-Acyl-sn-glycero-3-phosphoethanolamine (n-C18:0) -> H+ + Glycerophosphoethanolamine + ocdca  (cytosol)

437. Lysophospholipase L2 (2-acylglycerophosphoethanolamine, n-C18:1) (rxn08844), EC 3.1.1.5
   H2O + 2-Acyl-sn-glycero-3-phosphoethanolamine octadec-11-enoyl -> H+ + Glycerophosphoethanolamine + octadecenoate  (cytosol)

438. Lysophospholipase L2 (2-acylglycerophosphoglycerol, n-C12:0) (rxn08845), EC 3.1.1.5
   H2O + 2-Acyl-sn-glycero-3-phosphoglycerol dodecanoyl -> H+ + ddca + Glycerophosphoglycerol  (cytosol)

439. Lysophospholipase L2 (2-acylglycerophosphoglycerol, n-C14:0) (rxn08846), EC 3.1.1.5
   H2O + 2-Acyl-sn-glycero-3-phosphoglycerol tetradecanoyl -> H+ + Glycerophosphoglycerol + Myristic acid  (cytosol)

440. Lysophospholipase L2 (2-acylglycerophosphoglycerol, n-C14:1) (rxn08847), EC 3.1.1.5
   H2O + 2-Acyl-sn-glycero-3-phosphoglycerol tetradec-7-enoyl -> H+ + Glycerophosphoglycerol + tetradecenoate  (cytosol)

441. Lysophospholipase L2 (2-acylglycerophosphoglycerol, n-C16:0) (rxn08848), EC 3.1.1.5
   H2O + 2-Acyl-sn-glycero-3-phosphoglycerol hexadecanoyl -> H+ + Palmitate + Glycerophosphoglycerol  (cytosol)

442. Lysophospholipase L2 (2-acylglycerophosphoglycerol, n-C16:1) (rxn08849), EC 3.1.1.5
   H2O + 2-Acyl-sn-glycero-3-phosphoglycerol hexadec-9-enoyl -> H+ + Glycerophosphoglycerol + hexadecenoate  (cytosol)

443. Lysophospholipase L2 (2-acylglycerophosphoglycerol, n-C18:0) (rxn08850), EC 3.1.1.5
   H2O + 2-Acyl-sn-glycero-3-phosphoglycerol octadecanoyl -> H+ + ocdca + Glycerophosphoglycerol  (cytosol)

444. Lysophospholipase L2 (2-acylglycerophosphoglycerol, n-C18:1) (rxn08851), EC 3.1.1.5
   H2O + 2-Acyl-sn-glycero-3-phosphoglycerol octadec-11-enoyl -> H+ + Glycerophosphoglycerol + octadecenoate  (cytosol)

445. Lysyl-tRNA synthetase (rxn08857), EC 6.1.1.6
   ATP + L-Lysine + H+ + tRNA(Lys) -> PPi + AMP + L-Lysine-tRNA (Lys)  (cytosol)

446. murein L,D-carboxypeptidase (murein5px4p) (periplasm) (rxn08926), EC 3.4.17.13
   H2O + two disacharide linked murein units, pentapeptide crosslinked tetrapeptide (A2pm->D-ala) (middle of chain) <-> Ala-Ala + two disacharide linked murein units, tripeptide crosslinked tetrapeptide (A2pm->D-ala) (middle of chain)  (cytosol)

447. murein L,D-carboxypeptidase (murein5p5p) (periplasm) (rxn08928), EC 3.4.17.13
   H2O + two linked disacharide pentapeptide murein units (uncrosslinked, middle of chain) <-> Ala-Ala + two linked disacharide pentapeptide and tripeptide murein units (uncrosslinked, middle of chain)  (cytosol)

448. 5'-nucleotidase (dIMP) (rxn09010), EC 3.1.3.5
   H2O + dIMP -> Phosphate + H+ + Deoxyinosine  (cytosol)

449. nucleoside-triphosphatase (dITP) (rxn09011), EC 3.6.1.15
   H2O + dITP -> Phosphate + H+ + dIDP  (cytosol)

450. nucleoside-triphosphatase (XTP) (rxn09012), EC 3.6.1.15
   H2O + XTP -> Phosphate + H+ + XDP  (cytosol)

451. Nucleoside triphosphate tripolyhydrolase (rxn09016), EC 3.1.5.1
   H2O + GTP -> H+ + Guanosine + Triphosphate  (cytosol)

452. polyphosphate kinase (rxn09176), EC 2.7.4.1
   ATP + Phosphate + H+ <-> ADP + PPi  (cytosol)

453. Phosphatidylserine decarboxylase (n-C12:0) (rxn09197), EC 4.1.1.65
   2 H+ + phosphatidylserine didodecanoyl <-> CO2 + phosphatidylethanolamine didodecanoyl  (cytosol)

454. Phosphatidylserine decarboxylase (n-C14:0) (rxn09198), EC 4.1.1.65
   2 H+ + phosphatidylserine ditetradecanoyl <-> CO2 + phosphatidylethanolamine ditetradecanoyl  (cytosol)

455. Phosphatidylserine decarboxylase (n-C14:1) (rxn09199), EC 4.1.1.65
   2 H+ + phosphatidylserine ditetradec-7-enoyl <-> CO2 + phosphatidylethanolamine ditetradec-7-enoyl  (cytosol)

456. Phosphatidylserine decarboxylase (n-C16:0) (rxn09200), EC 4.1.1.65
   2 H+ + phosphatidylserine dihexadecanoyl <-> CO2 + phosphatidylethanolamine dihexadecanoyl  (cytosol)

457. Phosphatidylserine decarboxylase (n-C16:1) (rxn09201), EC 4.1.1.65
   2 H+ + phosphatidylserine dihexadec-9-enoyl <-> CO2 + phosphatidylethanolamine dihexadec-9enoyl  (cytosol)

458. Phosphatidylserine decarboxylase (n-C18:0) (rxn09202), EC 4.1.1.65
   2 H+ + phosphatidylserine dioctadecanoyl <-> CO2 + phosphatidylethanolamine dioctadecanoyl  (cytosol)

459. Phosphatidylserine decarboxylase (n-C18:1) (rxn09203), EC 4.1.1.65
   2 H+ + phosphatidylserine dioctadec-11-enoyl <-> CO2 + phosphatidylethanolamine dioctadec-11-enoyl  (cytosol)

460. UDP-N-acetyl-D-glucosamine pyrophosphohydrolase (periplasm) (rxn09341), EC 3.6.1.45
   H2O + UDP-N-acetylglucosamine -> UMP + N-Acetyl-D-glucosamine1-phosphate  (cytosol)

461. N-acetyl-D-glucosamine 1-phosphatase (periplasm) (rxn08038), EC 3.1.3.10
   H2O + N-Acetyl-D-glucosamine1-phosphate -> Phosphate + H+ + N-Acetyl-D-glucosamine  (cytosol)

462. UDPgalactose pyrophosphohydrolase (rxn09348), EC 3.6.1.45
   H2O + UDP-galactose -> UMP + D-Galactose 1-phosphate  (cytosol)

463. D-galactose 1-phosphatase (rxn08571), EC 3.1.3.10
   H2O + D-Galactose 1-phosphate -> Phosphate + H+ + Galactose  (cytosol)

464. UDP-D-glucuronate pyrophosphohydrolase (periplasm) (rxn09355), EC 3.6.1.45
   H2O + UDPglucuronate -> UMP + D-Glucuronate 1-phosphate  (cytosol)

465. L-sorbitol dehydrogenase (L-sorbose-producing) (rxn09395), EC 1.1.1.14
   NADH + H+ + L-Sorbose -> NAD + D-Gulitol  (cytosol)

466. 1,4-alpha-glucan branching enzyme (rxn09399), EC 2.4.1.18
   Amylose <-> Glycogen  (cytosol)

467. cpd00155 phosphorylase (rxn05740), EC 2.4.1.1
   Phosphate + H+ + Glycogen <-> Glucose-1-phosphate + glycogen(n-1)  (cytosol)

468. glycogen phosphorylase (rxn10363), EC 2.4.1.1
   Phosphate + H+ + branching glycogen <-> Glucose-1-phosphate + glycogen(n-1)branch  (cytosol)

469. glycogen synthase (ADPGlc) (rxn08615), EC 2.4.1.21
   ADPglucose + glycogen(n-1) <-> ADP + Glycogen  (cytosol)

470. 1,4-alpha-glucan branching enzyme (glycogen -> bglycogen) (rxn08605), EC 2.4.1.18
   Glycogen <-> branching glycogen  (cytosol)

471. glycogen synthase (UDPGlc) (rxn09398), EC 2.4.1.11
   UDP-glucose + glycogen(n-1) <-> UDP + Glycogen  (cytosol)

472. glutamate-5-semialdehyde dehydrogenase (rxn09412), EC 1.2.1.41
   NADH + L-Glutamyl 5-phosphate <-> NAD + Phosphate + L-Glutamate5-semialdehyde  (cytosol)

473. fatty-acid--CoA ligase (n-C26:0), peroxisomal (rxn09445), EC 6.2.1.3
   ATP + CoA + H+ + hexacosanoate -> PPi + AMP + Hexacosanoyl-CoA  (cytosol)

474. fatty-acid--CoA ligase (n-C24:0), peroxisomal (rxn09446), EC 6.2.1.3
   ATP + CoA + H+ + tetracosanoate -> PPi + AMP + Lignoceroyl-CoA  (cytosol)

475. fatty-acyl-ACP hydrolase (rxn09454), EC 3.1.2.14
   H2O + Octadecynoyl-ACP -> H+ + ACP + octadecynoate  (cytosol)

476. fatty-acid--CoA ligase (octadecynoate) (rxn09447), EC 6.2.1.3
   ATP + CoA + H+ + octadecynoate -> PPi + AMP + Octadecynoyl-CoA  (cytosol)

477. 3-hydroxyacyl-CoA dehydratase (3-hydroxyhexacosyl-CoA), peroxisomal (rxn09473), EC 4.2.1.17
   H2O + trans-Hexacos-2-enoyl-CoA <-> (S)-3-Hydroxyhexacosyl-CoA  (cytosol)

478. nucleoside-triphosphatase (dGTP) (rxn09516), EC 3.6.1.15
   H2O + dGTP -> Phosphate + H+ + dGDP  (cytosol)

479. biotin synthase (rxn09531), EC 2.8.1.6
   S + Dethiobiotin -> 2 H+ + BIOT  (cytosol)

480. ATP adenylyltransferase (rxn09564), EC 2.7.7.53
   GDP + GTP <-> Phosphate + H+ + GppppG  (cytosol)

481. ATP adenylyltransferase (rxn09565), EC 2.7.7.53
   Phosphate + H+ + P1-(5'-adenosyl),P4-(5'-guanosyl) tetraphosphate -> ADP + GTP  (cytosol)

482. mevalonate kinase (gtp) (rxn09615), EC 2.7.1.36
   GTP + Mevalonic acid -> GDP + 5-phosphomevalonate  (cytosol)

483. C-3 sterol dehydrogenase (zymosterol) (rxn09625), EC 5.3.3.1
   NAD + zymosterol intermediate 1 <-> NADH + CO2 + zymosterol intermediate 2  (cytosol)

484. C-3 sterol dehydrogenase (4-methylzymosterol) (rxn09626), EC 5.3.3.1
   NAD + intermediate-methylzymosterol-I <-> NADH + CO2 + intermediate-methylzymosterol-II  (cytosol)

485. cytosine 5-methyltransferase (rxn09888), EC 2.1.1.37
   S-Adenosyl-L-methionine + Cytosine -> S-Adenosyl-homocysteine + H+ + 5-Methylcytosine  (cytosol)

486. dihydroxy-acid dehydratase (2,3-dihydroxy-3-methylpentanoate) (rxn09889), EC 4.2.1.9
   2,3-Dihydroxy-3-methylvalerate -> H2O + (R)-2-Oxo-3-methylpentanoate  (cytosol)

487. alpha-amylase (rxn09952), EC 3.2.1.1
   Starch <-> Dextrin  (cytosol)

488. alpha-N-arabinofuranosidase (rxn09988), EC 3.2.1.55
   2 H2O + Arabinan <-> 3 L-Arabinose  (cytosol)

489. Salicin 6-phosphate glucohydrolase (rxn09992), EC 3.2.1.86
   H2O + Salicin-6P -> D-glucose-6-phosphate + Saligenin  (cytosol)

490. xylan 1,4-beta-xylosidase (rxn09995), EC 3.2.1.37
   H2O + 1,4-beta-D-Xylan <-> Xylose  (cytosol)

491. dCMP deaminase (CMP) (rxn10054), EC 3.5.4.12
   H2O + CMP + H+ -> NH3 + UMP  (cytosol)

492. NAD kinase (GTP) (rxn10056), EC 2.7.1.23
   NAD + GTP -> NADP + GDP  (cytosol)

493. NAD kinase (dGTP) (rxn10058), EC 2.7.1.23
   NAD + dGTP -> NADP + dGDP  (cytosol)

494. NAD kinase (dTTP) (rxn10060), EC 2.7.1.23
   NAD + TTP -> NADP + dTDP  (cytosol)

495. 2,3-diketo-5-methylthio-1-phosphopentane degradation reaction (rxn10075)
   3 H2O + 2,3-diketo5-methylthio-1-phosphopentane -> Phosphate + Formate + 7 H+ + 4-methylthio 2-oxobutyrate  (cytosol)

496. cob(I)alamin adenosyltransferase (rxn10091), EC 2.5.1.17
   H2O + ATP + Cbl <-> Phosphate + PPi + Calomide  (cytosol)

497. Phosphatidylserine decarboxylase (Ecoli) (rxn10110), EC 4.1.1.65
   H+ + phosphatidylserine (Ecoli) -> CO2 + Phosphatidylethanolamine (Ecoli)  (cytosol)

498. CDP-glycerol:poly(glycerophosphate) glycerophosphotransferase (rxn10192), EC 2.7.8.12
   45 CDPglycerol + N-Acetyl-beta-D-mannosaminyl-1,4-N-acetyl-D- glucosaminyldiphosphoundecaprenol -> 45 CMP + Prenol-45n teichoic acid  (cytosol)

499. Poly(glycerol-phosphate) alpha-glucosyltransferase (rxn10193), EC 2.4.1.52
   45 UDP-glucose + Prenol-45n teichoic acid -> 45 UDP + Prenol-45n teichoic acid-glucose substituted  (cytosol)

500. isoheptadecanoyl-phosphatidylserine decarboxylase (rxn10232), EC 4.1.1.65
   CO2 + Diisoheptadecanoylphosphatidylethanolamine -> 2 H+ + Diisoheptadecanoylphosphatidylserine  (cytosol)

501. anteisoheptadecanoyl-phosphatidylserine decarboxylase (rxn10233), EC 4.1.1.65
   CO2 + Dianteisoheptadecanoylphosphatidylethanolamine -> 2 H+ + Dianteisoheptadecanoylphosphatidylserine  (cytosol)

502. isotetradecanoyl-phosphatidylserine decarboxylase (rxn10234), EC 4.1.1.65
   CO2 + Diisotetradecanoylphosphatidylethanolamine -> 2 H+ + Diisotetradecanoylphosphatidylserine  (cytosol)

503. isopentadecanoyl-phosphatidylserine decarboxylase (rxn10235), EC 4.1.1.65
   CO2 + Diisopentadecanoylphosphatidylethanolamine -> 2 H+ + Diisopentadecanoylphosphatidylserine  (cytosol)

504. anteisopentadecanoyl-phosphatidylserine decarboxylase (rxn10236), EC 4.1.1.65
   CO2 + Dianteisopentadecanoylphosphatidylethanolamine -> 2 H+ + Dianteisopentadecanoylphosphatidylserine  (cytosol)

505. isohexadecanoyl-phosphatidylserine decarboxylase (rxn10237), EC 4.1.1.65
   CO2 + Diisohexadecanoylphosphatidylethanolamine -> 2 H+ + Diisohexadecanoylphosphatidylserine  (cytosol)

506. isoheptadecanoyl-Diacylglycerol kinase (rxn10253), EC 2.7.1.107
   ATP + 1,2-Diisoheptadecanoyl-sn-glycerol -> ADP + 1,2-diisoheptadecanoyl-sn-glycerol 3-phosphate  (cytosol)

507. anteisoheptadecanoyl-Diacylglycerol kinase (rxn10254), EC 2.7.1.107
   ATP + 1,2-Dianteisoheptadecanoyl-sn-glycerol -> ADP + 1,2-dianteisoheptadecanoyl-sn-glycerol 3-phosphate  (cytosol)

508. isotetradecanoyl-Diacylglycerol kinase (rxn10255), EC 2.7.1.107
   ATP + 1,2-Diisotetradecanoyl-sn-glycerol -> ADP + 1,2-diisotetradecanoyl-sn-glycerol 3-phosphate  (cytosol)

509. isopentadecanoyl-Diacylglycerol kinase (rxn10256), EC 2.7.1.107
   ATP + 1,2-Diisopentadecanoyl-sn-glycerol -> ADP + 1,2-diisopentadecanoyl-sn-glycerol 3-phosphate  (cytosol)

510. anteisopentadecanoyl-Diacylglycerol kinase (rxn10257), EC 2.7.1.107
   ATP + 1,2-Dianteisopentadecanoyl-sn-glycerol -> ADP + 1,2-dianteisopentadecanoyl-sn-glycerol 3-phosphate  (cytosol)

511. isohexadecanoyl-Diacylglycerol kinase (rxn10258), EC 2.7.1.107
   ATP + 1,2-Diisohexadecanoyl-sn-glycerol -> ADP + 1,2-diisohexadecanoyl-sn-glycerol 3-phosphate  (cytosol)

512. palmitoyl-lipoteichoic acid synthesis (n=24), linked, unsubstituted (rxn10289), EC 2.7.8.12
   24 CDPglycerol + Diglucosyl-1,2 dipalmitoylglycerol -> 24 CMP + Palmitoyllipoteichoic acid (n=24), linked, unsubstituted  (cytosol)

513. palmitoyl-lipoteichoic acid synthesis (n=24), linked, glucose substituted (rxn10298), EC 2.4.1.52
   24 UDP-glucose + Palmitoyllipoteichoic acid (n=24), linked, unsubstituted -> 24 UDP + Palmitoyllipoteichoic acid (n=24), linked, glucose substituted  (cytosol)

514. myristoyl-lipoteichoic acid synthesis (n=24), linked, unsubstituted (rxn10290), EC 2.7.8.12
   24 CDPglycerol + Diglucosyl-1,2 dimyristoylglycerol -> 24 CMP + Myristoyllipoteichoic acid (n=24), linked, unsubstituted  (cytosol)

515. myristoyl-lipoteichoic acid synthesis (n=24), linked, glucose substituted (rxn10299), EC 2.4.1.52
   24 UDP-glucose + Myristoyllipoteichoic acid (n=24), linked, unsubstituted -> 24 UDP + Myristoyllipoteichoic acid (n=24), linked, glucose substituted  (cytosol)

516. stearoyl-lipoteichoic acid synthesis (n=24), linked, unsubstituted (rxn10291), EC 2.7.8.12
   24 CDPglycerol + Diglucosyl-1,2 distearoylglycerol -> 24 CMP + Stearoyllipoteichoic acid (n=24), linked, unsubstituted  (cytosol)

517. stearoyl-lipoteichoic acid synthesis (n=24), linked, glucose substituted (rxn10300), EC 2.4.1.52
   24 UDP-glucose + Stearoyllipoteichoic acid (n=24), linked, unsubstituted -> 24 UDP + Stearoyllipoteichoic acid (n=24), linked, glucose substituted  (cytosol)

518. isoheptadecanoyl-lipoteichoic acid synthesis (n=24), linked, unsubstituted (rxn10292), EC 2.7.8.12
   24 CDPglycerol + Diglucosyl-1,2 diisoheptadecanoylglycerol -> 24 CMP + Isoheptadecanoyllipoteichoic acid (n=24), linked, unsubstituted  (cytosol)

519. isoheptadecanoyl-lipoteichoic acid synthesis (n=24), linked, glucose substituted (rxn10301), EC 2.4.1.52
   24 UDP-glucose + Isoheptadecanoyllipoteichoic acid (n=24), linked, unsubstituted -> 24 UDP + Isoheptadecanoyllipoteichoic acid (n=24), linked, glucose substituted  (cytosol)

520. anteisoheptadecanoyl-lipoteichoic acid synthesis (n=24), linked, unsubstituted (rxn10293), EC 2.7.8.12
   24 CDPglycerol + Diglucosyl-1,2 dianteisoheptadecanoylglycerol -> 24 CMP + Anteisoheptadecanoyllipoteichoic acid (n=24), linked, unsubstituted  (cytosol)

521. anteisoheptadecanoyl-lipoteichoic acid synthesis (n=24), linked, glucose substituted (rxn10302), EC 2.4.1.52
   24 UDP-glucose + Anteisoheptadecanoyllipoteichoic acid (n=24), linked, unsubstituted -> 24 UDP + Anteisoheptadecanoyllipoteichoic acid (n=24), linked, glucose substituted  (cytosol)

522. isotetradecanoyl-lipoteichoic acid synthesis (n=24), linked, unsubstituted (rxn10294), EC 2.7.8.12
   24 CDPglycerol + Diglucosyl-1,2 diisotetradecanoylglycerol -> 24 CMP + Isotetradecanoyllipoteichoic acid (n=24), linked, unsubstituted  (cytosol)

523. isotetradecanoyl-lipoteichoic acid synthesis (n=24), linked, glucose substituted (rxn10303), EC 2.4.1.52
   24 UDP-glucose + Isotetradecanoyllipoteichoic acid (n=24), linked, unsubstituted -> 24 UDP + Isotetradecanoyllipoteichoic acid (n=24), linked, glucose substituted  (cytosol)

524. isopentadecanoyl-lipoteichoic acid synthesis (n=24), linked, unsubstituted (rxn10295), EC 2.7.8.12
   24 CDPglycerol + Diglucosyl-1,2 diisopentadecanoylglycerol -> 24 CMP + Isopentadecanoyllipoteichoic acid (n=24), linked, unsubstituted  (cytosol)

525. isopentadecanoyl-lipoteichoic acid synthesis (n=24), linked, glucose substituted (rxn10304), EC 2.4.1.52
   24 UDP-glucose + Isopentadecanoyllipoteichoic acid (n=24), linked, unsubstituted -> 24 UDP + Isopentadecanoyllipoteichoic acid (n=24), linked, glucose substituted  (cytosol)

526. anteisopentadecanoyl-lipoteichoic acid synthesis (n=24), linked, unsubstituted (rxn10296), EC 2.7.8.12
   24 CDPglycerol + Diglucosyl-1,2 dianteisopentadecanoylglycerol -> 24 CMP + Anteisopentadecanoyllipoteichoic acid (n=24), linked, unsubstituted  (cytosol)

527. anteisopentadecanoyl-lipoteichoic acid synthesis (n=24), linked, glucose substituted (rxn10305), EC 2.4.1.52
   24 UDP-glucose + Anteisopentadecanoyllipoteichoic acid (n=24), linked, unsubstituted -> 24 UDP + Anteisopentadecanoyllipoteichoic acid (n=24), linked, glucose substituted  (cytosol)

528. isohexadecanoyl-lipoteichoic acid synthesis (n=24), linked, unsubstituted (rxn10297), EC 2.7.8.12
   24 CDPglycerol + Diglucosyl-1,2 diisohexadecanoylglycerol -> 24 CMP + Isohexadecanoyllipoteichoic acid (n=24), linked, unsubstituted  (cytosol)

529. isohexadecanoyl-lipoteichoic acid synthesis (n=24), linked, glucose substituted (rxn10306), EC 2.4.1.52
   24 UDP-glucose + Isohexadecanoyllipoteichoic acid (n=24), linked, unsubstituted -> 24 UDP + Isohexadecanoyllipoteichoic acid (n=24), linked, glucose substituted  (cytosol)

530. Ferrochelatase (rxn10790)
   Protoporphyrin + Iron(II) mycobactin T <-> Heme + 2 H+ + mycobactin T  (cytosol)

531. ferrochelatase (rxn12218)
   Fe2+ + Protoporphyrin <-> Heme + 2 H+  (cytosol)

532. Mycobactin Fe transfer (rxn10798)
   Iron(II) mycobactin T <-> Fe2+ + mycobactin T  (cytosol)

533. S-Adenosyl-L-methionine:tRNA (guanine-N1-)-methyltransferase (rxn11548), EC 2.1.1.31
   S-Adenosyl-L-methionine + tRNA guanine -> S-Adenosyl-homocysteine + H+ + tRNA containing N1-methylguanine  (cytosol)

534. S-Adenosyl-L-methionine:tRNA (guanine-N7-)-methyltransferase (rxn11550), EC 2.1.1.33
   S-Adenosyl-L-methionine + tRNA guanine -> S-Adenosyl-homocysteine + tRNA containing N7-methylguanine  (cytosol)

535. S-Adenosyl-L-methionine:tRNA (guanosine-2'-O-)-methyltransferase (rxn11564), EC 2.1.1.34
   S-Adenosyl-L-methionine + tRNA guanine -> S-Adenosyl-homocysteine + H+ + tRNA containing 2'-O-methylguanosine  (cytosol)

536. rxn11599, EC 3.5.2.6
   H2O + Penicillin G -> H+ + Benzylpenicilloic acid  (cytosol)

537. 4-(phosphonooxy)threonine:NAD oxidoreductase (rxn11663), EC 1.1.1.262
   NAD + 4-(Phosphonooxy)-threonine <-> NADH + CO2 + 3-Amino-2-oxopropyl phosphate  (cytosol)

538. adenine phosphoribosyltransferase (rxn12778), EC 2.4.2.7
   PPi + AICAR <-> PRPP + C04051  (cytosol)

539. Metanesulfonate reductase (NADPH2) (rxn12780), EC 1.8.2.2
   3 NADPH + 4 H+ + methanesulfonate -> 3 H2O + 3 NADP + MTTL  (cytosol)

540. Gly-Cys aminopeptidase (rxn12844), EC 3.4.11.2
   H2O + Gly-Cys -> Glycine + L-Cysteine  (cytosol)

541. Gly-Leu aminopeptidase (rxn12845), EC 3.4.11.2
   H2O + Gly-Leu -> Glycine + L-Leucine  (cytosol)

542. Gly-Phe aminopeptidase (rxn12846), EC 3.4.11.2
   H2O + Gly-Phe -> Glycine + L-Phenylalanine  (cytosol)

543. Gly-Try aminopeptidase (rxn12847), EC 3.4.11.2
   H2O + Gly-Tyr -> Glycine + L-Tyrosine  (cytosol)

544. 3-Hydroxybutyryl-CoA-hydratase (rxn13420)
   H2O + Crotonyl-CoA <-> 3-Hydroxybutyryl-CoA  (cytosol)

545. 3-Hydroxybutyryl-CoA-reductase (rxn13421)
   NAD + 3-Hydroxybutyryl-CoA <-> NADH + H+ + Acetoacetyl-CoA  (cytosol)

546. ferredoxin-NADP reductase (rxn13705), EC 1.18.1.2
   NADP + H+ + ferrodoxin (reduced form 4:2) <-> NADPH + ferrodoxin (oxidized form 4:2)  (cytosol)

547. Peptidoglycan subunit synthesis (rxn13936)
   2 Undecaprenyl-diphospho-N-acetylmuramoyl--N-acetylglucosamine-L-ala-D-glu-meso-2-6-diaminopimeloyl-D-ala-D-ala -> 2 H+ + 2 Bactoprenyl diphosphate + two linked disacharide pentapeptide murein units (uncrosslinked, middle of chain)  (cytosol)

548. ATP:N-acetyl-D-hexosamine 1-phosphotransferase (rxn14093), EC 2.7.1.162
   ATP + N-Acetyl-D-hexosamine <-> ADP + N-Acetyl-alpha-D-hexosamine 1-phosphate  (cytosol)

549. [enzyme]-S-sulfanylcysteine:tRNA-uridine sulfurtransferase(ATP-hydrolysing) (rxn14132), EC 2.8.1.4
   ATP + tRNA uridine + C15812 <-> PPi + AMP + C15811 + tRNA containing s2U  (cytosol)

550. Thiosulfate:ferricytochrome-c oxidoreductase (rxn00023), EC 1.8.2.2
   2 Cytochrome c3+ + 2 H2S2O3 -> 2 Cytochrome c2+ + Tetrathionate  (cytosol)

551. Nitrite:(acceptor) oxidoreductase (rxn14173), EC 1.7.99.4
   2 H+ + 2 Cytochrome c2+ + Nitrate -> H2O + Nitrite + 2 Cytochrome c3+  (cytosol)

552. ATP:[protein]-L-tyrosine O-phosphotransferase (receptor-type) (rxn06181), EC 2.7.10.1, 2.7.10.2, 2.7.12.1, 2.7.12.2
   ATP + Protein tyrosine -> ADP + Protein tyrosine phosphate  (cytosol)

553. Protein-tyrosine-phosphate phosphohydrolase (rxn06182), EC 3.1.3.48
   H2O + Protein tyrosine phosphate -> Phosphate + H+ + Protein tyrosine  (cytosol)

554. Dolichyl-phosphate-D-mannose:protein O-D-mannosyltransferase (rxn06575), EC 2.4.1.109
   Dolichyl phosphate + O-D-Mannosylprotein -> H+ + Protein + Dolichyl phosphate D-mannose  (cytosol)

555. Dolichyl-phosphate-D-mannose:protein O-D-mannosyltransferase (rxn11590), EC 2.4.1.109
   Protein serine + Dolichyl phosphate D-mannose <-> Dolichyl phosphate + O-D-Mannosylprotein  (cytosol)